Pathway: Glyoxylate and dicarboxylate metabolism - Ornithobacterium rhinotracheale ORT-UMN 88
KEGG pathway ori00630
Organism: Ornithobacterium rhinotracheale ORT-UMN 88 (Prokaryotes > Bacteria > Bacteroidota > Ornithobacterium)
Projected from a reference pathway through KEGG orthologs, so not all of it need apply to this organism.
Class: Metabolism > Carbohydrate metabolism

Glyoxylate cycle (module M00012, partly present):
1. Acetyl-CoA + Oxaloacetate <=> Citrate. Citrate + CoA <=> Acetyl-CoA + H2O + Oxaloacetate (R00351, EC 2.3.3.1). Catalysed by citrate synthase: gltA (Q785_07505).
2. Citrate <=> cis-Aconitate. Citrate <=> cis-Aconitate + H2O (R01325, EC 4.2.1.3). Catalysed by aconitate hydratase: Q785_07085.
3. cis-Aconitate <=> Isocitrate. Isocitrate <=> cis-Aconitate + H2O (R01900, EC 4.2.1.3). Catalysed by aconitate hydratase: Q785_07085.
4. Isocitrate => Glyoxylate. Reaction R00479. No gene is listed for this step.
5. Acetyl-CoA + Glyoxylate => (S)-Malate. Reaction R00472 or R00473 then R10612. No gene is listed for this step.
6. (S)-Malate <=> Oxaloacetate. (S)-Malate + NAD+ <=> Oxaloacetate + NADH + H+ (R00342, EC 1.1.1.37). Catalysed by malate dehydrogenase: Q785_06525.

Further reactions:
  Glycine => L-Serine. 5,10-Methylenetetrahydrofolate + Glycine + H2O <=> Tetrahydrofolate + L-Serine (R00945, EC 2.1.2.1). Catalysed by glycine hydroxymethyltransferase: glyA (Q785_00175).
  Glycine => Ammonia. Glycine + Tetrahydrofolate + NAD+ <=> 5,10-Methylenetetrahydrofolate + Ammonia + CO2 + NADH + H+ (R01221, EC 1.4.1.27). Catalysed by glycine cleavage system P protein (glycine dehydrogenase): Q785_03420; dihydrolipoyl dehydrogenase: Q785_09430, Q785_07150; glycine cleavage system T protein (aminomethyltransferase): Q785_11850; glycine cleavage system H protein: Q785_04145.
  L-Glutamate => L-Glutamine. ATP + L-Glutamate + Ammonia <=> ADP + Orthophosphate + L-Glutamine (R00253, EC 6.3.1.2). Catalysed by glutamine synthetase: Q785_01735.
  4-Hydroxy-2-oxoglutarate <=> Pyruvate + Glyoxylate (R00470, EC 4.1.3.42). Catalysed by 2-dehydro-3-deoxyphosphogluconate aldolase / (4S)-4-hydroxy-2-oxoglutarate aldolase: Q785_04610.

Modules complete in this genome:
  Glycine cleavage system (M00621)
